Alanine, aspartate and glutamate metabolism in an organism or community that the file does not name
Subsystem of SRR9275141.asm1 (Gibbons-Lab/2021_microbiome_course_data), a genome-scale metabolic model of an organism or community that the file does not name. It holds 3 reactions and 2 genes.
The model file names no subsystems; reactions are grouped by the subsystem or pathway that their identifiers have in BiGG, VMH, KEGG or MetaCyc, so a group may be only a fragment of its pathway.

reaction | equation | compartment | EC | gene rule | PMID
3-Aminopropanoate 2-oxoglutarate aminotransferase | 2-Oxoglutarate + Beta-Alanine ⇌ L-Glutamate + Malonate semialdehyde | cytosol | - | k141_30_42 | -
MSADC | H+ + Malonate semialdehyde ⇌ Acetaldehyde + CO2 | cytosol | - | - | -
Aspartate 4-decarboxylase | L-Aspartate + H+ → L-Alanine + CO2 | cytosol | 4.1.1.12 | k141_14_22 | -